One subsystem of Path2Models BMID000000141886, a genome-scale metabolic model of Streptosporangium roseum (strain ATCC 12428 / DSM 43021 / JCM 3005 / NI 9100): 4 reactions and 14 genes.
The model assigns no subsystems; reactions are grouped by the KEGG pathway of their KEGG reaction, so a group may be only a fragment of its pathway. Arrows are two-way because the pipeline did not curate directions.

- H(+) + NADH(2-) + retinal <-> all-trans-retinol + NAD(+) in the intracellular. retinol:NAD+ oxidoreductase (EC 1.1.1.1, 1.1.1.105), encoded by Sros_0372 or Sros_1978 or Sros_4103 or Sros_4357 or Sros_6280 or Sros_8254.
- H(+) + retinal + NADPH <-> all-trans-retinol + NADP(+) in the intracellular. retinol: NADP+ oxidoreductase (EC 1.1.1.-, 1.1.1.105, 1.1.1.300), encoded by Sros_0372 or Sros_1978 or Sros_4103 or Sros_4357 or Sros_6280 or Sros_8254.
- AH2 + all-trans-retinol <-> all-trans-13,14-dihydroretinol + an oxidized electron acceptor in the intracellular. all-trans-13,14-dihydroretinol:acceptor 13,14-oxidoreductas (EC 1.3.99.23), encoded by MetaCyc_GI0V_4176_MONOMER.
- H2O + all-trans-retinyl palmitate <-> H(+) + palmitate + all-trans-retinol in the intracellular. retinyl-palmitate palmitohydrolase (EC 3.1.1.-, 3.1.1.1, 3.1.1.13, 3.1.1.21, 3.1.1.3, 3.1.1.64), encoded by MetaCyc_GI0V_323_MONOMER or MetaCyc_GI0V_4433_MONOMER or MetaCyc_GI0V_5508_MONOMER or MetaCyc_GI0V_327_MONOMER or MetaCyc_GI0V_2020_MONOMER or MetaCyc_GI0V_4909_MONOMER or MetaCyc_GI0V_5641_MONOMER.

Subsystem: Retinol metabolism